A KEGG organism pathway
Organism: Campylobacter jejuni subsp. jejuni 81116 (Prokaryotes > Bacteria > Campylobacterota > Campylobacter)
Derived from the reference map by orthology, which does not show that the pathway is active here.

## Reaction sequence 1
1. IMP => Xanthosine 5'-phosphate. IMP + NAD+ + H2O <=> Xanthosine 5'-phosphate + NADH + H+ (R01130, EC 1.1.1.205). Catalysed by IMP dehydrogenase: guaB (C8J_0999).
2. Xanthosine 5'-phosphate => GMP. ATP + Xanthosine 5'-phosphate + Ammonia <=> AMP + Diphosphate + GMP (R01230, EC 6.3.5.2). Catalysed by GMP synthase (glutamine-hydrolysing): guaA (C8J_1191). Alternatively: ATP + Xanthosine 5'-phosphate + L-Glutamine + H2O <=> AMP + Diphosphate + GMP + L-Glutamate (R01231, EC 6.3.5.2). Catalysed by GMP synthase (glutamine-hydrolysing): guaA.
3. GMP <=> GDP. ATP + GMP <=> ADP + GDP (R00332, EC 2.7.4.8). Catalysed by guanylate kinase: gmk (C8J_1121).
4. GDP <=> GTP. ATP + GDP <=> ADP + GTP (R00330, EC 2.7.4.6). Catalysed by nucleoside-diphosphate kinase: ndk (C8J_0309).

## Reaction sequence 2
1. IMP => N6-(1,2-Dicarboxyethyl)-AMP. GTP + IMP + L-Aspartate <=> GDP + Orthophosphate + N6-(1,2-Dicarboxyethyl)-AMP (R01135, EC 6.3.4.4). Catalysed by adenylosuccinate synthase: purA (C8J_1403).
2. N6-(1,2-Dicarboxyethyl)-AMP => AMP. N6-(1,2-Dicarboxyethyl)-AMP <=> Fumarate + AMP (R01083, EC 4.3.2.2). Catalysed by adenylosuccinate lyase: purB (C8J_0022).
3. AMP <=> ADP. ATP + AMP <=> 2 ADP (R00127, EC 2.7.4.3). Catalysed by adenylate kinase: adk (C8J_0598).
4. ADP <=> ATP. ATP + NDP <=> ADP + Nucleoside triphosphate (R00331, EC 2.7.4.6). Catalysed by nucleoside-diphosphate kinase: ndk.

## Reaction sequence 3
1. ADP => dADP. dADP + Thioredoxin disulfide + H2O <=> Thioredoxin + ADP (R02017, EC 1.17.4.1). Catalysed by ribonucleoside-diphosphate reductase alpha chain: nrdA (C8J_0023); ribonucleoside-diphosphate reductase beta chain: nrdB (C8J_0209).
2. dADP <=> dATP. ATP + dADP <=> ADP + dATP (R01137, EC 2.7.4.6). Catalysed by nucleoside-diphosphate kinase: ndk.
3. New starting compound: GDP => dGDP. dGDP + Thioredoxin disulfide + H2O <=> GDP + Thioredoxin (R02019, EC 1.17.4.1). Catalysed by ribonucleoside-diphosphate reductase alpha chain: nrdA; ribonucleoside-diphosphate reductase beta chain: nrdB.
4. dGDP <=> dGTP. ATP + dGDP <=> ADP + dGTP (R01857, EC 2.7.4.6). Catalysed by nucleoside-diphosphate kinase: ndk.
5. New starting compound: CDP => dCDP. dCDP + Thioredoxin disulfide + H2O <=> Thioredoxin + CDP (R02024, EC 1.17.4.1). Catalysed by ribonucleoside-diphosphate reductase alpha chain: nrdA; ribonucleoside-diphosphate reductase beta chain: nrdB.
6. dCDP => dCTP. ATP + dCDP <=> ADP + dCTP (R02326, EC 2.7.4.6). Catalysed by nucleoside-diphosphate kinase: ndk.
7. New starting compound: UDP => dUDP. dUDP + Thioredoxin disulfide + H2O <=> Thioredoxin + UDP (R02018, EC 1.17.4.1). Catalysed by ribonucleoside-diphosphate reductase alpha chain: nrdA; ribonucleoside-diphosphate reductase beta chain: nrdB.
8. dUDP => dUTP. ATP + dUDP <=> ADP + dUTP (R02331, EC 2.7.4.6). Catalysed by nucleoside-diphosphate kinase: ndk.

## Reaction sequence 4 (genes listed for only part of it)
1. 5-Phospho-alpha-D-ribose 1-diphosphate + L-Glutamine => 5-Phosphoribosylamine. 5-Phosphoribosylamine + Diphosphate + L-Glutamate <=> L-Glutamine + 5-Phospho-alpha-D-ribose 1-diphosphate + H2O (R01072, EC 2.4.2.14). Catalysed by amidophosphoribosyltransferase: purF (C8J_0185).
2. 5-Phosphoribosylamine => 5'-Phosphoribosylglycinamide. ATP + 5-Phosphoribosylamine + Glycine <=> ADP + Orthophosphate + 5'-Phosphoribosylglycinamide (R04144, EC 6.3.4.13). Catalysed by phosphoribosylamine---glycine ligase: purD (C8J_1194).
3. 5'-Phosphoribosylglycinamide => 5'-Phosphoribosyl-N-formylglycinamide. 10-Formyltetrahydrofolate + 5'-Phosphoribosylglycinamide <=> Tetrahydrofolate + 5'-Phosphoribosyl-N-formylglycinamide (R04325, EC 2.1.2.2). Catalysed by phosphoribosylglycinamide formyltransferase 1: purN (C8J_0176).
4. 5'-Phosphoribosyl-N-formylglycinamide => 2-(Formamido)-N1-(5'-phosphoribosyl)acetamidine. ATP + 5'-Phosphoribosyl-N-formylglycinamide + L-Glutamine + H2O <=> ADP + Orthophosphate + 2-(Formamido)-N1-(5'-phosphoribosyl)acetamidine + L-Glutamate (R04463, EC 6.3.5.3). Catalysed by phosphoribosylformylglycinamidine synthase subunit PurS: C8J_0477; phosphoribosylformylglycinamidine synthase subunit PurQ / glutaminase: purQ (C8J_0478); phosphoribosylformylglycinamidine synthase subunit PurL: purL (C8J_0897).
5. 2-(Formamido)-N1-(5'-phosphoribosyl)acetamidine => Aminoimidazole ribotide. ATP + 2-(Formamido)-N1-(5'-phosphoribosyl)acetamidine <=> ADP + Orthophosphate + Aminoimidazole ribotide (R04208, EC 6.3.3.1). Catalysed by phosphoribosylformylglycinamidine cyclo-ligase: purM (C8J_1428).
6. Aminoimidazole ribotide => 5-Carboxyamino-1-(5-phospho-D-ribosyl)imidazole. Reaction R07404. No gene is listed for this step.
7. 5-Carboxyamino-1-(5-phospho-D-ribosyl)imidazole <=> 1-(5-Phospho-D-ribosyl)-5-amino-4-imidazolecarboxylate (R07405, EC 5.4.99.18). Catalysed by 5-(carboxyamino)imidazole ribonucleotide mutase: purE (C8J_0669).
8. 1-(5-Phospho-D-ribosyl)-5-amino-4-imidazolecarboxylate <=> 1-(5'-Phosphoribosyl)-5-amino-4-(N-succinocarboxamide)-imidazole. ATP + 1-(5-Phospho-D-ribosyl)-5-amino-4-imidazolecarboxylate + L-Aspartate <=> ADP + Orthophosphate + 1-(5'-Phosphoribosyl)-5-amino-4-(N-succinocarboxamide)-imidazole (R04591, EC 6.3.2.6). Catalysed by phosphoribosylaminoimidazole-succinocarboxamide synthase: purC (C8J_0476).
9. 1-(5'-Phosphoribosyl)-5-amino-4-(N-succinocarboxamide)-imidazole <=> 1-(5'-Phosphoribosyl)-5-amino-4-imidazolecarboxamide. 1-(5'-Phosphoribosyl)-5-amino-4-(N-succinocarboxamide)-imidazole <=> Fumarate + 1-(5'-Phosphoribosyl)-5-amino-4-imidazolecarboxamide (R04559, EC 4.3.2.2). Catalysed by adenylosuccinate lyase: purB.
10. 1-(5'-Phosphoribosyl)-5-amino-4-imidazolecarboxamide => 1-(5'-Phosphoribosyl)-5-formamido-4-imidazolecarboxamide. 10-Formyltetrahydrofolate + 1-(5'-Phosphoribosyl)-5-amino-4-imidazolecarboxamide <=> Tetrahydrofolate + 1-(5'-Phosphoribosyl)-5-formamido-4-imidazolecarboxamide (R04560, EC 2.1.2.3). Catalysed by phosphoribosylaminoimidazolecarboxamide formyltransferase / IMP cyclohydrolase: purH (C8J_0895).
11. 1-(5'-Phosphoribosyl)-5-formamido-4-imidazolecarboxamide <=> IMP. IMP + H2O <=> 1-(5'-Phosphoribosyl)-5-formamido-4-imidazolecarboxamide (R01127, EC 3.5.4.10). Catalysed by phosphoribosylaminoimidazolecarboxamide formyltransferase / IMP cyclohydrolase: purH.

## Reaction sequence 5 (genes listed for only part of it)
1. AMP => IMP. Reaction R00181. No gene is listed for this step.
2. IMP => Inosine. IMP + H2O <=> Inosine + Orthophosphate (R01126, EC 3.1.3.5). Catalysed by 5'/3'-nucleotidase: surE (C8J_0270).
3. From the substrate of step 1: AMP => Adenosine. AMP + H2O <=> Adenosine + Orthophosphate (R00183, EC 3.1.3.5). Catalysed by 5'/3'-nucleotidase: surE.
4. Adenosine => Inosine. Adenosine + H2O <=> Inosine + Ammonia (R01560, EC 3.5.4.4). Catalysed by purine-nucleoside/S-methyl-5'-thioadenosine phosphorylase / adenosine deaminase: C8J_1160.
5. Inosine <=> Hypoxanthine. Inosine + Orthophosphate <=> Hypoxanthine + alpha-D-Ribose 1-phosphate (R01863, EC 2.4.2.1). Catalysed by purine-nucleoside/S-methyl-5'-thioadenosine phosphorylase / adenosine deaminase: C8J_1160.
6. Hypoxanthine => Xanthine. Reaction R01768 or R01769. No gene is listed for this step.
7. Xanthine => Urate. Reaction R02103 or R02107. No gene is listed for this step.

## Reaction sequence 6 (genes listed for only part of it)
1. GMP => Guanosine. GMP + H2O <=> Guanosine + Orthophosphate (R01227, EC 3.1.3.5). Catalysed by 5'/3'-nucleotidase: surE.
2. Guanosine <=> Guanine. Guanosine + Orthophosphate <=> Guanine + alpha-D-Ribose 1-phosphate (R02147, EC 2.4.2.1). Catalysed by purine-nucleoside/S-methyl-5'-thioadenosine phosphorylase / adenosine deaminase: C8J_1160.
3. Guanine => Xanthine. Reaction R01676. No gene is listed for this step.
4. Xanthine => Urate. Reaction R02103 or R02107. No gene is listed for this step.

## Further reactions
* 5-Hydroxyisourate => 5-Hydroxy-2-oxo-4-ureido-2,5-dihydro-1H-imidazole-5-carboxylate. 5-Hydroxyisourate + H2O <=> 5-Hydroxy-2-oxo-4-ureido-2,5-dihydro-1H-imidazole-5-carboxylate (R06601, EC 3.5.2.17). Catalysed by 5-hydroxyisourate hydrolase: C8J_0682.
* D-Ribose 5-phosphate => 5-Phospho-alpha-D-ribose 1-diphosphate. ATP + D-Ribose 5-phosphate <=> AMP + 5-Phospho-alpha-D-ribose 1-diphosphate (R01049, EC 2.7.6.1). Catalysed by ribose-phosphate pyrophosphokinase: prsA (C8J_0855).
* 1-(5'-Phosphoribosyl)-5-amino-4-imidazolecarboxamide <=> 5-Amino-4-imidazolecarboxyamide. 1-(5'-Phosphoribosyl)-5-amino-4-imidazolecarboxamide + Diphosphate <=> 5-Amino-4-imidazolecarboxyamide + 5-Phospho-alpha-D-ribose 1-diphosphate (R04378, EC 2.4.2.7). Catalysed by adenine phosphoribosyltransferase: apt (C8J_0864).
* dAMP <=> dADP. ATP + dAMP <=> ADP + dADP (R01547, EC 2.7.4.3). Catalysed by adenylate kinase: adk.
* dAMP <=> Deoxyadenosine. dAMP + H2O <=> Deoxyadenosine + Orthophosphate (R02088, EC 3.1.3.5). Catalysed by 5'/3'-nucleotidase: surE.
* AMP <=> Adenine. AMP + Diphosphate <=> Adenine + 5-Phospho-alpha-D-ribose 1-diphosphate (R00190, EC 2.4.2.7). Catalysed by adenine phosphoribosyltransferase: apt.
* Adenosine <=> Adenine. Adenosine + Orthophosphate <=> Adenine + alpha-D-Ribose 1-phosphate (R01561, EC 2.4.2.1). Catalysed by purine-nucleoside/S-methyl-5'-thioadenosine phosphorylase / adenosine deaminase: C8J_1160.
* Xanthine => Xanthosine 5'-phosphate. Xanthosine 5'-phosphate + Diphosphate <=> Xanthine + 5-Phospho-alpha-D-ribose 1-diphosphate (R02142, EC 2.4.2.22). Catalysed by xanthine phosphoribosyltransferase: C8J_1289.
* Xanthosine 5'-phosphate => Xanthosine. Xanthosine 5'-phosphate + H2O <=> Xanthosine + Orthophosphate (R02719, EC 3.1.3.5). Catalysed by 5'/3'-nucleotidase: surE.
* ADP => P1,P4-Bis(5'-adenosyl)tetraphosphate. ADP + ATP <=> Orthophosphate + P1,P4-Bis(5'-adenosyl)tetraphosphate (R00126, EC 2.7.7.53). Catalysed by ATP adenylyltransferase: C8J_0461.
* 3',5'-Cyclic AMP => AMP. 3',5'-Cyclic AMP + H2O <=> AMP (R00191, EC 3.1.4.53). Catalysed by 3',5'-cyclic-AMP phosphodiesterase: C8J_1591.
* Guanine => GMP. GMP + Diphosphate <=> Guanine + 5-Phospho-alpha-D-ribose 1-diphosphate (R01229, EC 2.4.2.22). Catalysed by xanthine phosphoribosyltransferase: C8J_1289.
* dGTP => dGMP. dGTP + H2O <=> dGMP + Diphosphate (R01855, EC 3.6.1.-). Catalysed by XTP/dITP diphosphohydrolase: C8J_1293.
* dGMP <=> Deoxyguanosine. dGMP + H2O <=> Deoxyguanosine + Orthophosphate (R01968, EC 3.1.3.5). Catalysed by 5'/3'-nucleotidase: surE.
* dGMP <=> dGDP. ATP + dGMP <=> ADP + dGDP (R02090, EC 2.7.4.8). Catalysed by guanylate kinase: gmk.
* N6-Succino-2-amino-2'-deoxyadenylate => dZMP. N6-Succino-2-amino-2'-deoxyadenylate <=> dZMP + Fumarate (R12851, EC 4.3.2.2). Catalysed by adenylosuccinate lyase: purB.
* dZMP => dZDP. dZMP + ATP <=> dZDP + ADP (R12852, EC 2.7.4.8). Catalysed by guanylate kinase: gmk.
* dZDP => dZTP. dZDP + ATP <=> dZTP + ADP (R12853, EC 2.7.4.6). Catalysed by nucleoside-diphosphate kinase: ndk.
* GTP => Guanosine 3'-diphosphate 5'-triphosphate. ATP + GTP <=> AMP + Guanosine 3'-diphosphate 5'-triphosphate (R00429, EC 2.7.6.5). Catalysed by GTP diphosphokinase / guanosine-3',5'-bis(diphosphate) 3'-diphosphatase: spoT (C8J_1216).
* Guanosine 3'-diphosphate 5'-triphosphate <=> Guanosine 3',5'-bis(diphosphate). Guanosine 3'-diphosphate 5'-triphosphate + H2O <=> Guanosine 3',5'-bis(diphosphate) + Orthophosphate (R03409, EC 3.6.1.11, 3.6.1.40). Catalysed by exopolyphosphatase / guanosine-5'-triphosphate,3'-diphosphate pyrophosphatase: C8J_0330, C8J_1180.
* Guanosine 3',5'-bis(diphosphate) <=> GDP. Guanosine 3',5'-bis(diphosphate) + H2O <=> GDP + Diphosphate (R00336, EC 3.1.7.2). Catalysed by GTP diphosphokinase / guanosine-3',5'-bis(diphosphate) 3'-diphosphatase: spoT.
* IDP <=> ITP. ATP + IDP <=> ADP + ITP (R00722, EC 2.7.4.6). Catalysed by nucleoside-diphosphate kinase: ndk.
* ITP => IMP. ITP + H2O <=> IMP + Diphosphate (R00720, EC 3.6.1.66). Catalysed by XTP/dITP diphosphohydrolase: C8J_1293.
* alpha-D-Ribose 1-phosphate <=> D-Ribose 5-phosphate (R01057, EC 5.4.2.2). Catalysed by phosphomannomutase / phosphoglucomutase: algC (C8J_1321).
* XTP => Xanthosine 5'-phosphate. XTP + H2O <=> Xanthosine 5'-phosphate + Diphosphate (R02720, EC 3.6.1.66). Catalysed by XTP/dITP diphosphohydrolase: C8J_1293.
* dIDP <=> dITP. ATP + dIDP <=> ADP + dITP (R03530, EC 2.7.4.6). Catalysed by nucleoside-diphosphate kinase: ndk.
* dITP => 2'-Deoxyinosine 5'-phosphate. dITP + H2O <=> 2'-Deoxyinosine 5'-phosphate + Diphosphate (R03531, EC 3.6.1.66). Catalysed by XTP/dITP diphosphohydrolase: C8J_1293.
* 3'-AMP => Adenosine. 3'-AMP + H2O <=> Adenosine + Orthophosphate (R01562, EC 3.1.3.6). Catalysed by 5'/3'-nucleotidase: surE.
* Guanosine 3'-phosphate => Guanosine. Guanosine 3'-phosphate + H2O <=> Guanosine + Orthophosphate (R02148, EC 3.1.3.6). Catalysed by 5'/3'-nucleotidase: surE.
* Sulfate => Adenylyl sulfate. ATP + Sulfate <=> Diphosphate + Adenylyl sulfate (R00529, EC 2.7.7.4). Catalysed by sulfate adenylyltransferase: C8J_1510.
* Adenylyl sulfate => P1,P4-Bis(5'-adenosyl)tetraphosphate. Adenylyl sulfate + ATP <=> Sulfate + P1,P4-Bis(5'-adenosyl)tetraphosphate (R01618, EC 2.7.7.53). Catalysed by ATP adenylyltransferase: C8J_0461.

The pathway described above: Purine metabolism - Campylobacter jejuni subsp. jejuni 81116
KEGG pathway cju00230
Class: Metabolism > Nucleotide metabolism

## Modules complete in this genome
* Adenine ribonucleotide biosynthesis, IMP => ADP,ATP (M00049)
* Guanine ribonucleotide biosynthesis, IMP => GDP,GTP (M00050)
* Deoxyribonucleotide biosynthesis, ADP/GDP/CDP/UDP => dATP/dGTP/dCTP/dUTP (M00053)
* PRPP biosynthesis, ribose-5P => PRPP (M00005)
